# RNA degradation - Erythrobacter litoralis HTCC2594
KEGG pathway eli03018
Organism: Erythrobacter litoralis HTCC2594 (Prokaryotes > Bacteria > Alphaproteobacteria > Erythrobacter)
The steps and any description are KEGG's general ones. This genome's genes are matched to them by orthology.
Class: Genetic Information Processing > Folding, sorting and degradation

The correct processing, quality control and turnover of cellular RNA molecules are critical to many aspects in the expression of genetic information. In eukaryotes, two major pathways of mRNA decay exist and both pathways are initiated by poly(A) shortening of the mRNA. In the 5' to 3' pathway, this is followed by decapping which then permits the 5' to 3' exonucleolytic degradation of transcripts. In the 3' to 5' pathway, the exosome, a large multisubunit complex, plays a key role. The exosome exists in archaeal cells, too. In bacteria, endoribonuclease E, a key enzyme involved in RNA decay and processing, organizes a protein complex called degradosome. RNase E or R interacts with the phosphate-dependent exoribonuclease polynucleotide phosphorylase, DEAD-box helicases, and additional factors in the RNA-degrading complex.

Genes:
  ELI_07080: hydrolase, NUDIX family, NudH subfamily [K08311; EC 3.6.1.-]
  ELI_06775: ribonuclease [K08300; EC 3.1.26.12]
  ELI_05740: enolase [K01689; EC 4.2.1.11]
  ELI_03535: polyribonucleotide nucleotidyltransferase [K00962; EC 2.7.7.8]
  ELI_04875: DNA and RNA helicase [K11927; EC 5.6.2.7]
  ELI_06115: exoribonuclease R [K12573; EC 3.1.13.1]
  ELI_03015: cold-shock dead-box protein A [K05592; EC 5.6.2.7]
  ELI_12010: DNA helicase [K03654; EC 5.6.2.4]
  ELI_13015: transcription termination factor Rho [K03628]
  ELI_06585: metallo-beta-lactamase hydrolase subunit [K12574; EC 3.1.-.-]
  ELI_06055: DnaK molecular chaperone [K04043]
  ELI_04155: heat shock protein [K04077; EC 5.6.1.7]
  ELI_14400: 60 kDa chaperonin, GroEL [K04077; EC 5.6.1.7]
  ELI_06260: hypothetical protein [K03666]
  ELI_03250: polyphosphate kinase [K00937; EC 2.7.4.1]
  ELI_12045: transcriptional regulator [K22468; EC 2.7.4.34]
  ELI_02245: tRNA nucleotidyltransferase [K00970; EC 2.7.7.19]
